Pathway: Metabolic pathways - Pseudomonas putida F1 (part 4 of 10)
KEGG pathway ppf01100
Organism: Pseudomonas putida F1 (Prokaryotes > Bacteria > other Gammaproteobacteria > Pseudomonas)
Projected from a reference pathway through KEGG orthologs, so not all of it need apply to this organism.

Coenzyme A biosynthesis, pantothenate => CoA (module M00120, complete in this genome):
1. Pantothenate <=> D-4'-Phosphopantothenate. ATP + Pantothenate <=> ADP + D-4'-Phosphopantothenate (R03018, EC 2.7.1.33). Catalysed by type III pantothenate kinase: Pput_0471.
2. D-4'-Phosphopantothenate <=> (R)-4'-Phosphopantothenoyl-L-cysteine. CTP + D-4'-Phosphopantothenate + L-Cysteine <=> CMP + Diphosphate + (R)-4'-Phosphopantothenoyl-L-cysteine (R04231, EC 6.3.2.5). Catalysed by phosphopantothenoylcysteine decarboxylase / phosphopantothenate---cysteine ligase: Pput_5195.
3. (R)-4'-Phosphopantothenoyl-L-cysteine <=> Pantetheine 4'-phosphate. (R)-4'-Phosphopantothenoyl-L-cysteine <=> Pantetheine 4'-phosphate + CO2 (R03269, EC 4.1.1.36). Catalysed by phosphopantothenoylcysteine decarboxylase / phosphopantothenate---cysteine ligase: Pput_5195.
4. Pantetheine 4'-phosphate <=> Dephospho-CoA. ATP + Pantetheine 4'-phosphate <=> Diphosphate + Dephospho-CoA (R03035, EC 2.7.7.3). Catalysed by pantetheine-phosphate adenylyltransferase: Pput_4997.
5. Dephospho-CoA <=> CoA. ATP + Dephospho-CoA <=> ADP + CoA (R00130, EC 2.7.1.24). Catalysed by dephospho-CoA kinase: Pput_0672.

Biotin biosynthesis, pimeloyl-ACP/CoA => biotin (module M00123, complete in this genome):
1. Pimeloyl-[acyl-carrier protein] <=> 8-Amino-7-oxononanoate. Pimeloyl-[acyl-carrier protein] + L-Alanine <=> 8-Amino-7-oxononanoate + Acyl-carrier protein + CO2 (R10124, EC 2.3.1.47). Catalysed by 8-amino-7-oxononanoate synthase: Pput_0389, Pput_3920.
2. New starting compound: Pimeloyl-CoA <=> 8-Amino-7-oxononanoate. Pimeloyl-CoA + L-Alanine <=> 8-Amino-7-oxononanoate + CoA + CO2 (R03210, EC 2.3.1.47). Catalysed by 8-amino-7-oxononanoate synthase: Pput_0389, Pput_3920.
3. 8-Amino-7-oxononanoate <=> 7,8-Diaminononanoate. S-Adenosyl-L-methionine + 8-Amino-7-oxononanoate <=> S-Adenosyl-4-methylthio-2-oxobutanoate + 7,8-Diaminononanoate (R03231, EC 2.6.1.62). Catalysed by adenosylmethionine---8-amino-7-oxononanoate aminotransferase: Pput_4858.
4. 7,8-Diaminononanoate <=> Dethiobiotin. ATP + 7,8-Diaminononanoate + CO2 <=> ADP + Orthophosphate + Dethiobiotin (R03182, EC 6.3.3.3). Catalysed by dethiobiotin synthetase: Pput_0392.
5. Dethiobiotin <=> Biotin. Dethiobiotin + Sulfur donor + 2 S-Adenosyl-L-methionine + 2 e- + 2 H+ <=> Biotin + 2 L-Methionine + 2 5'-Deoxyadenosine (R01078, EC 2.8.1.6). Catalysed by biotin synthase: Pput_0388.

Cumate degradation, p-cumate => 2-oxopent-4-enoate + 2-methylpropanoate (module M00539, complete in this genome):
1. p-Cumate <=> cis-2,3-Dihydroxy-2,3-dihydro-p-cumate. p-Cumate + Oxygen + NADH + H+ <=> cis-2,3-Dihydroxy-2,3-dihydro-p-cumate + NAD+ (R05247, EC 1.14.12.25). Catalysed by p-cumate 2,3-dioxygenase subunit alpha: Pput_2898; p-cumate 2,3-dioxygenase subunit beta: Pput_2897; p-cumate 2,3-dioxygenase ferredoxin component: Pput_2894; p-cumate 2,3-dioxygenase ferredoxin reductase component: Pput_2899.
2. cis-2,3-Dihydroxy-2,3-dihydro-p-cumate <=> 2,3-Dihydroxy-p-cumate. cis-2,3-Dihydroxy-2,3-dihydro-p-cumate + NAD+ <=> 2,3-Dihydroxy-p-cumate + NADH + H+ (R05240, EC 1.3.1.58). Catalysed by 2,3-dihydroxy-2,3-dihydro-p-cumate dehydrogenase: Pput_2895.
3. 2,3-Dihydroxy-p-cumate <=> 2-Hydroxy-3-carboxy-6-oxo-7-methylocta-2,4-dienoate. 2,3-Dihydroxy-p-cumate + Oxygen <=> 2-Hydroxy-3-carboxy-6-oxo-7-methylocta-2,4-dienoate (R05248, EC 1.13.11.-). Catalysed by 2,3-dihydroxy-p-cumate/2,3-dihydroxybenzoate 3,4-dioxygenase: Pput_2896.
4. 2-Hydroxy-3-carboxy-6-oxo-7-methylocta-2,4-dienoate <=> 2-Hydroxy-6-oxo-7-methylocta-2,4-dienoate. 2-Hydroxy-3-carboxy-6-oxo-7-methylocta-2,4-dienoate <=> 2-Hydroxy-6-oxo-7-methylocta-2,4-dienoate + CO2 (R05377, EC 4.1.1.-). Catalysed by HCOMODA/2-hydroxy-3-carboxy-muconic semialdehyde decarboxylase: Pput_2893.
5. 2-Hydroxy-6-oxo-7-methylocta-2,4-dienoate <=> 2-Hydroxy-2,4-pentadienoate + 2-Methylpropanoate. 2-Hydroxy-6-oxo-7-methylocta-2,4-dienoate + H2O <=> 2-Methylpropanoate + 2-Hydroxy-2,4-pentadienoate (R05364, EC 3.7.1.-). Catalysed by HOMODA hydrolase: Pput_2891.

Arginine succinyltransferase pathway, arginine => glutamate (module M00879, complete in this genome):
1. L-Arginine <=> N2-Succinyl-L-arginine. Succinyl-CoA + L-Arginine <=> CoA + N2-Succinyl-L-arginine (R00832, EC 2.3.1.109). Catalysed by arginine N-succinyltransferase: Pput_1435, Pput_1436.
2. N2-Succinyl-L-arginine <=> N2-Succinyl-L-ornithine. N2-Succinyl-L-arginine + 2 H2O <=> N2-Succinyl-L-ornithine + CO2 + 2 Ammonia (R04189, EC 3.5.3.23). Catalysed by succinylarginine dihydrolase: Pput_1438.
3. N2-Succinyl-L-ornithine <=> N-Succinyl-L-glutamate 5-semialdehyde. N2-Succinyl-L-ornithine + 2-Oxoglutarate <=> N-Succinyl-L-glutamate 5-semialdehyde + L-Glutamate (R04217, EC 2.6.1.81). Catalysed by succinylornithine aminotransferase: Pput_1434.
4. N-Succinyl-L-glutamate 5-semialdehyde <=> N-Succinyl-L-glutamate. N-Succinyl-L-glutamate 5-semialdehyde + NAD+ + H2O <=> N-Succinyl-L-glutamate + NADH + H+ (R05049, EC 1.2.1.71). Catalysed by succinylglutamic semialdehyde dehydrogenase: Pput_1437.
5. N-Succinyl-L-glutamate <=> L-Glutamate. N-Succinyl-L-glutamate + H2O <=> L-Glutamate + Succinate (R00411, EC 3.5.1.96). Catalysed by succinylglutamate desuccinylase: Pput_1440.

Molybdenum cofactor biosynthesis, GTP => molybdenum cofactor (module M00880, complete in this genome):
1. GTP <=> (8S)-3',8-Cyclo-7,8-dihydroguanosine 5'-triphosphate. GTP + S-Adenosyl-L-methionine + Reduced acceptor <=> (8S)-3',8-Cyclo-7,8-dihydroguanosine 5'-triphosphate + 5'-Deoxyadenosine + L-Methionine + Acceptor (R09394, EC 4.1.99.22). Catalysed by GTP 3',8-cyclase: Pput_1291, Pput_3791.
2. (8S)-3',8-Cyclo-7,8-dihydroguanosine 5'-triphosphate <=> Precursor Z. (8S)-3',8-Cyclo-7,8-dihydroguanosine 5'-triphosphate + H2O <=> Precursor Z + Diphosphate (R11372, EC 4.6.1.17). Catalysed by cyclic pyranopterin monophosphate synthase: Pput_4433.
3. Precursor Z <=> Molybdopterin. Precursor Z + 2 Thiocarboxy-[sulfur-carrier protein] <=> Molybdopterin + 2 Sulfur-carrier protein (R09395, EC 2.8.1.12). Catalysed by molybdopterin synthase catalytic subunit: Pput_4431.
4. Molybdopterin <=> Adenylated molybdopterin. ATP + Molybdopterin <=> Diphosphate + Adenylated molybdopterin (R09726, EC 2.7.7.75). Catalysed by molybdopterin adenylyltransferase: Pput_1289, Pput_3619.
5. Adenylated molybdopterin <=> Molybdoenzyme molybdenum cofactor. Adenylated molybdopterin + Molybdate <=> Molybdoenzyme molybdenum cofactor + AMP + H2O (R09735, EC 2.10.1.1). Catalysed by molybdopterin molybdotransferase: Pput_3618.

Adenine ribonucleotide biosynthesis, IMP => ADP,ATP (module M00049, complete in this genome):
1. IMP <=> N6-(1,2-Dicarboxyethyl)-AMP. GTP + IMP + L-Aspartate <=> GDP + Orthophosphate + N6-(1,2-Dicarboxyethyl)-AMP (R01135, EC 6.3.4.4). Catalysed by adenylosuccinate synthase: Pput_4765.
2. N6-(1,2-Dicarboxyethyl)-AMP <=> AMP. N6-(1,2-Dicarboxyethyl)-AMP <=> Fumarate + AMP (R01083, EC 4.3.2.2). Catalysed by adenylosuccinate lyase: Pput_1817.
3. AMP <=> ADP. ATP + AMP <=> 2 ADP (R00127, EC 2.7.4.3). Catalysed by adenylate kinase: Pput_4216.
4. ADP <=> ATP. ATP + NDP <=> ADP + Nucleoside triphosphate (R00331, EC 2.7.4.6). Catalysed by nucleoside-diphosphate kinase: Pput_0879.

CMP-KDO biosynthesis, ribulose-5P => CMP-KDO (module M00063, complete in this genome):
1. D-Ribulose 5-phosphate <=> D-Arabinose 5-phosphate. D-Arabinose 5-phosphate <=> D-Ribulose 5-phosphate (R01530, EC 5.3.1.13). Catalysed by arabinose-5-phosphate isomerase: Pput_0996, Pput_3910.
2. D-Arabinose 5-phosphate <=> 3-Deoxy-D-manno-octulosonate 8-phosphate. 3-Deoxy-D-manno-octulosonate 8-phosphate + Orthophosphate <=> Phosphoenolpyruvate + D-Arabinose 5-phosphate + H2O (R03254, EC 2.5.1.55). Catalysed by 2-dehydro-3-deoxyphosphooctonate aldolase (KDO 8-P synthase): Pput_3908, Pput_4166.
3. 3-Deoxy-D-manno-octulosonate 8-phosphate <=> 3-Deoxy-D-manno-octulosonate. 3-Deoxy-D-manno-octulosonate 8-phosphate + H2O <=> 3-Deoxy-D-manno-octulosonate + Orthophosphate (R03350, EC 3.1.3.45). Catalysed by 3-deoxy-D-manno-octulosonate 8-phosphate phosphatase (KDO 8-P phosphatase): Pput_0995.
4. 3-Deoxy-D-manno-octulosonate <=> CMP-3-deoxy-D-manno-octulosonate. CTP + 3-Deoxy-D-manno-octulosonate <=> Diphosphate + CMP-3-deoxy-D-manno-octulosonate (R03351, EC 2.7.7.38). Catalysed by 3-deoxy-manno-octulosonate cytidylyltransferase (CMP-KDO synthetase): Pput_3812, Pput_3909.

Entner-Doudoroff pathway, glucose-6P => glyceraldehyde-3P + pyruvate (module M00008, complete in this genome):
1. beta-D-Glucose 6-phosphate <=> D-Glucono-1,5-lactone 6-phosphate. Reaction R02736 (Pput_1060, Pput_1796, Pput_5259), as in step 1 of module M00004.
2. D-Glucono-1,5-lactone 6-phosphate <=> 6-Phospho-D-gluconate. Reaction R02035 (Pput_1061, Pput_3721), as in step 2 of module M00004.
3. 6-Phospho-D-gluconate <=> 2-Dehydro-3-deoxy-6-phospho-D-gluconate. 6-Phospho-D-gluconate <=> 2-Dehydro-3-deoxy-6-phospho-D-gluconate + H2O (R02036, EC 4.2.1.12). Catalysed by phosphogluconate dehydratase: Pput_1048.
4. 2-Dehydro-3-deoxy-6-phospho-D-gluconate <=> D-Glyceraldehyde 3-phosphate + Pyruvate (R05605, EC 4.1.2.14). Catalysed by 2-dehydro-3-deoxyphosphogluconate aldolase / (4S)-4-hydroxy-2-oxoglutarate aldolase: Pput_1062.

Assimilatory sulfate reduction, sulfate => H2S (module M00176, complete in this genome):
1. Sulfate <=> Adenylyl sulfate. ATP + Sulfate <=> Diphosphate + Adenylyl sulfate (R00529, EC 2.7.7.4). Catalysed by bifunctional enzyme CysN/CysC: Pput_4421; sulfate adenylyltransferase subunit 2: Pput_4422.
2. Adenylyl sulfate <=> 3'-Phosphoadenylyl sulfate. ATP + Adenylyl sulfate <=> ADP + 3'-Phosphoadenylyl sulfate (R00509, EC 2.7.1.25). Catalysed by bifunctional enzyme CysN/CysC: Pput_4421.
3. 3'-Phosphoadenylyl sulfate <=> Sulfite. Thioredoxin + 3'-Phosphoadenylyl sulfate <=> Thioredoxin disulfide + Sulfite + Adenosine 3',5'-bisphosphate (R02021, EC 1.8.4.8). Catalysed by phosphoadenosine phosphosulfate reductase: Pput_3442.
4. Sulfite <=> Hydrogen sulfide. Hydrogen sulfide + 3 NADP+ + 3 H2O <=> Sulfite + 3 NADPH + 3 H+ (R00858, EC 1.8.1.2). Catalysed by sulfite reductase (NADPH) flavoprotein alpha-component: Pput_0890, Pput_2738, Pput_4016; sulfite reductase (NADPH) hemoprotein beta-component: Pput_3324.

Benzene/toluene degradation, benzene => catechol / toluene => 3-methylcatechol (module M00547, complete in this genome):
1. Benzene <=> cis-1,2-Dihydrobenzene-1,2-diol. Benzene + Oxygen + NADH + H+ <=> cis-1,2-Dihydrobenzene-1,2-diol + NAD+ (R03543, EC 1.14.12.3). Catalysed by benzene/toluene/chlorobenzene dioxygenase subunit alpha: Pput_2881; benzene/toluene/chlorobenzene dioxygenase subunit beta: Pput_2880; benzene/toluene/chlorobenzene dioxygenase ferredoxin component: Pput_2879; benzene/toluene/chlorobenzene dioxygenase ferredoxin reductase component: Pput_2878.
2. cis-1,2-Dihydrobenzene-1,2-diol <=> Catechol. cis-1,2-Dihydrobenzene-1,2-diol + NAD+ <=> Catechol + NADH + H+ (R00812, EC 1.3.1.19). Catalysed by cis-1,2-dihydrobenzene-1,2-diol/chlorobenzene dihydrodiol dehydrogenase: Pput_2877.
3. New starting compound: Toluene <=> Toluene-cis-dihydrodiol. Toluene + Oxygen + NADH + H+ <=> Toluene-cis-dihydrodiol + NAD+ (R03559, EC 1.14.12.11). Catalysed by benzene/toluene/chlorobenzene dioxygenase subunit alpha: Pput_2881; benzene/toluene/chlorobenzene dioxygenase subunit beta: Pput_2880; benzene/toluene/chlorobenzene dioxygenase ferredoxin component: Pput_2879; benzene/toluene/chlorobenzene dioxygenase ferredoxin reductase component: Pput_2878.
4. Toluene-cis-dihydrodiol <=> 2,3-Dihydroxytoluene. Toluene-cis-dihydrodiol + NAD+ <=> 2,3-Dihydroxytoluene + NADH + H+ (R04088, EC 1.3.1.19). Catalysed by cis-1,2-dihydrobenzene-1,2-diol/chlorobenzene dihydrodiol dehydrogenase: Pput_2877.

Glycine cleavage system (module M00621, complete in this genome):
1. Glycine + Lipoylprotein <=> [Protein]-S8-aminomethyldihydrolipoyllysine + CO2 (R03425, EC 1.4.4.2). Catalysed by glycine cleavage system P protein (glycine dehydrogenase): Pput_1025, Pput_5099.
2. [Protein]-S8-aminomethyldihydrolipoyllysine + Tetrahydrofolate <=> Dihydrolipoylprotein + 5,10-Methylenetetrahydrofolate + Ammonia (R04125, EC 2.1.2.10). Catalysed by glycine cleavage system T protein (aminomethyltransferase): Pput_1023, Pput_5101.
3. Dihydrolipoylprotein <=> Lipoylprotein. Dihydrolipoylprotein + NAD+ <=> Lipoylprotein + NADH + H+ (R03815, EC 1.8.1.4). Catalysed by dihydrolipoyl dehydrogenase: Pput_1450, Pput_1667, Pput_5274.
4. From the substrate of step 2: Glycine + Tetrahydrofolate <=> Ammonia + 5,10-Methylenetetrahydrofolate. Glycine + Tetrahydrofolate + NAD+ <=> 5,10-Methylenetetrahydrofolate + Ammonia + CO2 + NADH + H+ (R01221, EC 1.4.1.27). Catalysed by glycine cleavage system P protein (glycine dehydrogenase): Pput_1025, Pput_5099; dihydrolipoyl dehydrogenase: Pput_1450, Pput_1667, Pput_5274; glycine cleavage system T protein (aminomethyltransferase): Pput_1023, Pput_5101; glycine cleavage system H protein: Pput_1026, Pput_5100.

Catechol ortho-cleavage, catechol => 3-oxoadipate (module M00568, complete in this genome):
1. Catechol <=> cis,cis-Muconate. Catechol + Oxygen <=> cis,cis-Muconate (R00817, EC 1.13.11.1). Catalysed by catechol 1,2-dioxygenase: Pput_2055, Pput_2549.
2. cis,cis-Muconate <=> (S)-5-Oxo-2,5-dihydrofuran-2-acetate (R06989, EC 5.5.1.1). Catalysed by muconate cycloisomerase: Pput_2053.
3. (S)-5-Oxo-2,5-dihydrofuran-2-acetate <=> 2-Oxo-2,3-dihydrofuran-5-acetate (R06990, EC 5.3.3.4). Catalysed by muconolactone D-isomerase: Pput_2054.
4. 2-Oxo-2,3-dihydrofuran-5-acetate <=> 3-Oxoadipate. 2-Oxo-2,3-dihydrofuran-5-acetate + H2O <=> 3-Oxoadipate (R02991, EC 3.1.1.24). Catalysed by 3-oxoadipate enol-lactonase: Pput_1350, Pput_4343.

Leucine biosynthesis, 2-oxoisovalerate => 2-oxoisocaproate (module M00432, complete in this genome):
1. 3-Methyl-2-oxobutanoic acid + Acetyl-CoA <=> alpha-Isopropylmalate. alpha-Isopropylmalate + CoA <=> Acetyl-CoA + 3-Methyl-2-oxobutanoic acid + H2O (R01213, EC 2.3.3.13). Catalysed by 2-isopropylmalate synthase: Pput_1065.
2. alpha-Isopropylmalate => (2R,3S)-3-Isopropylmalate. alpha-Isopropylmalate <=> 2-Isopropylmaleate + H2O (R03968, EC 4.2.1.33). Catalysed by 3-isopropylmalate/(R)-2-methylmalate dehydratase large subunit: Pput_3774, Pput_5022; 3-isopropylmalate/(R)-2-methylmalate dehydratase small subunit: Pput_3773, Pput_5021. Then: (2R,3S)-3-Isopropylmalate <=> 2-Isopropylmaleate + H2O (R04001, EC 4.2.1.33). Catalysed by 3-isopropylmalate/(R)-2-methylmalate dehydratase large subunit: Pput_3774, Pput_5022; 3-isopropylmalate/(R)-2-methylmalate dehydratase small subunit: Pput_3773, Pput_5021.
3. (2R,3S)-3-Isopropylmalate <=> 4-Methyl-2-oxopentanoate. (2R,3S)-3-Isopropylmalate + NAD+ <=> (2S)-2-Isopropyl-3-oxosuccinate + NADH + H+ (R04426, EC 1.1.1.85). Catalysed by 3-isopropylmalate dehydrogenase: Pput_3771. Then: 4-Methyl-2-oxopentanoate + CO2 <=> (2S)-2-Isopropyl-3-oxosuccinate (R01652). Non-enzymatic.

Fatty acid biosynthesis, initiation (module M00082, complete in this genome):
1. Acetyl-CoA <=> Malonyl-CoA. ATP + Acetyl-CoA + HCO3- <=> ADP + Orthophosphate + Malonyl-CoA (R00742, EC 6.4.1.2). Catalysed by acetyl-CoA carboxylase, biotin carboxylase subunit: Pput_0597; acetyl-CoA carboxylase carboxyl transferase subunit alpha: Pput_4170; acetyl-CoA carboxylase carboxyl transferase subunit beta: Pput_3765; acetyl-CoA carboxylase biotin carboxyl carrier protein: Pput_0598.
2. Malonyl-CoA <=> Malonyl-[acyl-carrier protein]. Malonyl-CoA + Acyl-carrier protein <=> CoA + Malonyl-[acyl-carrier protein] (R01626, EC 2.3.1.39). Catalysed by [acyl-carrier-protein] S-malonyltransferase: Pput_3801.
3. From the substrate of step 1: Acetyl-CoA <=> Acetyl-[acyl-carrier protein]. Reaction R01624. No gene is listed for this step.
4. Acetyl-[acyl-carrier protein] + Malonyl-[acyl-carrier protein] <=> Acetoacetyl-[acp]. Reaction R04355 (Pput_1693, Pput_2422, Pput_2974, Pput_2975, Pput_3798), as in step 1 of module M00083.
- Alternative to steps 3-4: Acetyl-CoA + Malonyl-[acyl-carrier protein] <=> Acetoacetyl-[acp]. Acetyl-CoA + Malonyl-[acyl-carrier protein] <=> Acetoacetyl-[acp] + CoA + CO2 (R10707, EC 2.3.1.180). Catalysed by 3-oxoacyl-[acyl-carrier-protein] synthase III: Pput_1488.

dTDP-L-Rha biosynthesis, Glc-1P => dTDP-L-Rha (module M00793, complete in this genome):
1. D-Glucose 1-phosphate <=> dTDP-glucose. dTTP + D-Glucose 1-phosphate <=> Diphosphate + dTDP-glucose (R02328, EC 2.7.7.24). Catalysed by glucose-1-phosphate thymidylyltransferase: Pput_3933.
2. dTDP-glucose <=> dTDP-4-oxo-6-deoxy-D-glucose. dTDP-glucose <=> dTDP-4-oxo-6-deoxy-D-glucose + H2O (R06513, EC 4.2.1.46). Catalysed by dTDP-glucose 4,6-dehydratase: Pput_3935.
3. dTDP-4-oxo-6-deoxy-D-glucose <=> dTDP-4-dehydro-beta-L-rhamnose (R06514, EC 5.1.3.13). Catalysed by dTDP-4-dehydrorhamnose 3,5-epimerase: Pput_0280, Pput_3923.
4. dTDP-4-dehydro-beta-L-rhamnose <=> dTDP-L-rhamnose. dTDP-L-rhamnose + NADP+ <=> dTDP-4-dehydro-beta-L-rhamnose + NADPH + H+ (R02777, EC 1.1.1.133). Catalysed by dTDP-4-dehydrorhamnose reductase: Pput_0535, Pput_3934.

Lipoic acid biosynthesis, plants and bacteria, octanoyl-ACP => dihydrolipoyl-E2/H (module M00881, complete in this genome):
1. Octanoyl-[acp] <=> [Lipoyl-carrier protein E2]-N6-octanoyl-L-lysine. Octanoyl-[acp] + Lipoyl-carrier protein E2 <=> [Lipoyl-carrier protein E2]-N6-octanoyl-L-lysine + Acyl-carrier protein (R12427, EC 2.3.1.181). Catalysed by lipoyl(octanoyl) transferase: Pput_4676.
2. [Lipoyl-carrier protein E2]-N6-octanoyl-L-lysine <=> Enzyme N6-(dihydrolipoyl)lysine. [Lipoyl-carrier protein E2]-N6-octanoyl-L-lysine + [Fe-S] cluster scaffold protein carrying a [4Fe-4S]2+ cluster + 2 S-Adenosyl-L-methionine + 2 Reduced [2Fe-2S] ferredoxin + 8 H+ <=> Enzyme N6-(dihydrolipoyl)lysine + [Fe-S] cluster scaffold protein + 2 Hydrogen sulfide + 4 Fe2+ + 2 L-Methionine + 2 5'-Deoxyadenosine + 2 Oxidized [2Fe-2S] ferredoxin (R12423, EC 2.8.1.8). Catalysed by lipoyl synthase: Pput_4675.
3. From the substrate of step 1: Octanoyl-[acp] <=> [Glycine cleavage system H]-N6-octanoyl-L-lysine. Octanoyl-[acp] + Glycine cleavage system H <=> [Glycine cleavage system H]-N6-octanoyl-L-lysine + Acyl-carrier protein (R12428, EC 2.3.1.181). Catalysed by lipoyl(octanoyl) transferase: Pput_4676.
4. [Glycine cleavage system H]-N6-octanoyl-L-lysine <=> Dihydrolipoylprotein. [Glycine cleavage system H]-N6-octanoyl-L-lysine + [Fe-S] cluster scaffold protein carrying a [4Fe-4S]2+ cluster + 2 S-Adenosyl-L-methionine + 2 Reduced [2Fe-2S] ferredoxin + 8 H+ <=> Dihydrolipoylprotein + [Fe-S] cluster scaffold protein + 2 Hydrogen sulfide + 4 Fe2+ + 2 L-Methionine + 2 5'-Deoxyadenosine + 2 Oxidized [2Fe-2S] ferredoxin (R12424, EC 2.8.1.8). Catalysed by lipoyl synthase: Pput_4675.

Hydroxyproline degradation, trans-4-hydroxy-L-proline => 2-oxoglutarate (module M00948, complete in this genome):
1. Hydroxyproline <=> cis-4-Hydroxy-D-proline (R03296, EC 5.1.1.8). Catalysed by 4-hydroxyproline epimerase: Pput_1285.
2. cis-4-Hydroxy-D-proline <=> 1-Pyrroline-4-hydroxy-2-carboxylate. cis-4-Hydroxy-D-proline + Acceptor <=> 1-Pyrroline-4-hydroxy-2-carboxylate + Reduced acceptor (R11428, EC 1.5.99.-). Catalysed by D-hydroxyproline dehydrogenase: Pput_1282.
3. 1-Pyrroline-4-hydroxy-2-carboxylate <=> 2,5-Dioxopentanoate. 1-Pyrroline-4-hydroxy-2-carboxylate + H2O <=> 2,5-Dioxopentanoate + Ammonia (R02280, EC 3.5.4.22). Catalysed by 1-pyrroline-4-hydroxy-2-carboxylate deaminase: Pput_1284.
4. 2,5-Dioxopentanoate <=> 2-Oxoglutarate. 2,5-Dioxopentanoate + NADP+ + H2O <=> 2-Oxoglutarate + NADPH + H+ (R00264, EC 1.2.1.26, 1.2.1.3). Catalysed by aldehyde dehydrogenase (NAD+): Pput_2043; 2,5-dioxopentanoate dehydrogenase: Pput_1283, Pput_3101, Pput_3131.

Guanine ribonucleotide degradation, GMP => Urate (module M00959, complete in this genome):
1. GMP <=> Guanosine. GMP + H2O <=> Guanosine + Orthophosphate (R01227, EC 3.1.3.5, 3.1.3.-). Catalysed by 5'-nucleotidase: Pput_3189, Pput_4307; 5'/3'-nucleotidase: Pput_4157; GMP/IMP 5'-nucleotidase: Pput_0274.
2. Guanosine <=> Guanine. Guanosine + Orthophosphate <=> Guanine + alpha-D-Ribose 1-phosphate (R02147, EC 2.4.2.1). Catalysed by purine-nucleoside/S-methyl-5'-thioadenosine phosphorylase / adenosine deaminase: Pput_0664; purine/pyrimidine-nucleoside phosphorylase: Pput_1620.
3. Guanine <=> Xanthine. Guanine + H2O <=> Xanthine + Ammonia (R01676, EC 3.5.4.3). Catalysed by guanine deaminase: Pput_1587.
4. Xanthine <=> Urate. Reaction R02103 (Pput_2433, Pput_2434, Pput_1590, Pput_1589, Pput_2435), as in step 7 of module M00958.

UDP-MurNAc biosynthesis, anhMurNAc => UDP-MurNAc (module M00996, complete in this genome):
1. 1,6-Anhydro-N-acetyl-beta-muramate <=> N-Acetylmuramic acid 6-phosphate. ATP + 1,6-Anhydro-N-acetyl-beta-muramate + H2O <=> ADP + N-Acetylmuramic acid 6-phosphate (R12755, EC 2.7.1.170). Catalysed by anhydro-N-acetylmuramic acid kinase: Pput_0467.
2. N-Acetylmuramic acid 6-phosphate <=> N-Acetylmuramate. N-Acetylmuramic acid 6-phosphate + H2O <=> N-Acetylmuramate + Orthophosphate (R11785, EC 3.1.3.105). Catalysed by N-acetyl-D-muramate 6-phosphate phosphatase: Pput_3950.
3. N-Acetylmuramate <=> N-Acetylmuramic acid alpha-1-phosphate. N-Acetylmuramate + ATP <=> N-Acetylmuramic acid alpha-1-phosphate + ADP (R11024, EC 2.7.1.221). Catalysed by N-acetylmuramate 1-kinase: Pput_0439.
4. N-Acetylmuramic acid alpha-1-phosphate <=> UDP-N-acetylmuramate. N-Acetylmuramic acid alpha-1-phosphate + UTP <=> UDP-N-acetylmuramate + Diphosphate (R11025, EC 2.7.7.99). Catalysed by N-acetyl-alpha-D-muramate 1-phosphate uridylyltransferase: Pput_0440.

Serine biosynthesis, glycerate-3P => serine (module M00020, complete in this genome):
1. 3-Phospho-D-glycerate <=> 3-Phosphonooxypyruvate. 3-Phospho-D-glycerate + NAD+ <=> 3-Phosphonooxypyruvate + NADH + H+ (R01513, EC 1.1.1.95). Catalysed by D-3-phosphoglycerate dehydrogenase / 2-oxoglutarate reductase: Pput_1368, Pput_3187, Pput_5062.
2. 3-Phosphonooxypyruvate <=> O-Phospho-L-serine. O-Phospho-L-serine + 2-Oxoglutarate <=> 3-Phosphonooxypyruvate + L-Glutamate (R04173, EC 2.6.1.52). Catalysed by phosphoserine aminotransferase: Pput_3946.
3. O-Phospho-L-serine <=> L-Serine. O-Phospho-L-serine + H2O <=> L-Serine + Orthophosphate (R00582, EC 3.1.3.3). Catalysed by phosphoserine phosphatase: Pput_4785.

Phenylalanine biosynthesis, chorismate => phenylpyruvate => phenylalanine (module M00024, complete in this genome):
1. Chorismate <=> Prephenate (R01715, EC 5.4.99.5). Catalysed by chorismate mutase: Pput_4921; chorismate mutase / prephenate dehydratase: Pput_3945.
2. Prephenate <=> Phenylpyruvate. Prephenate <=> Phenylpyruvate + H2O + CO2 (R01373, EC 4.2.1.51). Catalysed by chorismate mutase / prephenate dehydratase: Pput_3945.
3. Phenylpyruvate <=> L-Phenylalanine. L-Phenylalanine + 2-Oxoglutarate <=> Phenylpyruvate + L-Glutamate (R00694, EC 2.6.1.57, 2.6.1.9). Catalysed by histidinol-phosphate aminotransferase: Pput_1006; aromatic-amino-acid transaminase: Pput_2182, Pput_3787.

Tyrosine biosynthesis, chorismate => arogenate => tyrosine (module M00040, complete in this genome):
1. Chorismate <=> Prephenate. Reaction R01715 (Pput_4921, Pput_3945), as in step 1 of module M00024.
2. Prephenate <=> L-Arogenate. Oxaloacetate + L-Arogenate <=> L-Aspartate + Prephenate (R01731, EC 2.6.1.57). Catalysed by aromatic-amino-acid transaminase: Pput_2182, Pput_3787.
3. L-Arogenate <=> L-Tyrosine. L-Arogenate + NAD+ <=> L-Tyrosine + CO2 + NADH + H+ (R00732, EC 1.3.1.43). Catalysed by cyclohexadieny/prephenate dehydrogenase / 3-phosphoshikimate 1-carboxyvinyltransferase: Pput_3944.

Proline biosynthesis, glutamate => proline (module M00015, complete in this genome):
1. L-Glutamate <=> L-Glutamyl 5-phosphate. ATP + L-Glutamate <=> ADP + L-Glutamyl 5-phosphate (R00239, EC 2.7.2.11). Catalysed by glutamate 5-kinase: Pput_0723.
2. L-Glutamyl 5-phosphate <=> L-Glutamate 5-semialdehyde. L-Glutamate 5-semialdehyde + Orthophosphate + NADP+ <=> L-Glutamyl 5-phosphate + NADPH + H+ (R03313, EC 1.2.1.41). Catalysed by glutamate-5-semialdehyde dehydrogenase: Pput_4686.
3. L-Glutamate 5-semialdehyde <=> (S)-1-Pyrroline-5-carboxylate. L-Glutamate 5-semialdehyde <=> (S)-1-Pyrroline-5-carboxylate + H2O (R03314). Non-enzymatic.
4. (S)-1-Pyrroline-5-carboxylate <=> L-Proline. L-Proline + NADP+ <=> (S)-1-Pyrroline-5-carboxylate + NADPH + H+ (R01251, EC 1.5.1.2). Catalysed by pyrroline-5-carboxylate reductase: Pput_4968.

UDP-Glc biosynthesis, Glc => UDP-Glc (module M00549, complete in this genome):
1. alpha-D-Glucose <=> alpha-D-Glucose 6-phosphate. ATP + alpha-D-Glucose <=> ADP + alpha-D-Glucose 6-phosphate (R01786, EC 2.7.1.2). Catalysed by glucokinase: Pput_1049.
2. alpha-D-Glucose 6-phosphate <=> D-Glucose 1-phosphate. D-Glucose 1-phosphate <=> alpha-D-Glucose 6-phosphate (R00959, EC 5.4.2.2). Catalysed by phosphoglucomutase: Pput_2193; phosphomannomutase / phosphoglucomutase: Pput_5197.
3. D-Glucose 1-phosphate <=> UDP-glucose. UTP + D-Glucose 1-phosphate <=> Diphosphate + UDP-glucose (R00289, EC 2.7.7.9). Catalysed by UTP--glucose-1-phosphate uridylyltransferase: Pput_1949.

Betaine biosynthesis, choline => betaine (module M00555, complete in this genome):
1. Choline <=> Betaine aldehyde. Choline + Acceptor <=> Betaine aldehyde + Reduced acceptor (R01025, EC 1.1.99.1). Catalysed by choline dehydrogenase: Pput_4937.
2. Betaine aldehyde <=> Betaine. Betaine aldehyde + NAD+ + H2O <=> Betaine + NADH + 2 H+ (R02565, EC 1.2.1.8). Catalysed by betaine-aldehyde dehydrogenase: Pput_0742, Pput_4936. Alternatively: Betaine aldehyde + NADP+ + H2O <=> Betaine + NADPH + 2 H+ (R02566, EC 1.2.1.8). Catalysed by betaine-aldehyde dehydrogenase: Pput_0742, Pput_4936.

Cymene degradation, p-cymene => p-cumate (module M00419, complete in this genome):
1. p-Cymene <=> p-Cumic alcohol. p-Cymene + Oxygen + 2 Reduced ferredoxin + 2 H+ <=> p-Cumic alcohol + 2 Oxidized ferredoxin + H2O (R05266, EC 1.14.15.25). Catalysed by p-cymene methyl-monooxygenase: Pput_2903; p-cymene methyl-monooxygenase electron transfer component: Pput_2902.
2. p-Cumic alcohol <=> 4-Isopropylbenzaldehyde. p-Cumic alcohol + NAD+ <=> 4-Isopropylbenzaldehyde + NADH + H+ (R05232). Catalysed by p-cumic alcohol dehydrogenase: Pput_2905.
3. 4-Isopropylbenzaldehyde <=> p-Cumate. 4-Isopropylbenzaldehyde + NAD+ + H2O <=> p-Cumate + NADH + H+ (R05235, EC 1.2.1.29). Catalysed by p-cumic aldehyde dehydrogenase: Pput_2904.

Phosphatidylethanolamine (PE) biosynthesis, PA => PS => PE (module M00093, complete in this genome):
1. Phosphatidate <=> CDP-diacylglycerol. CTP + Phosphatidate <=> Diphosphate + CDP-diacylglycerol (R01799, EC 2.7.7.41). Catalysed by phosphatidate cytidylyltransferase: Pput_4181.
2. CDP-diacylglycerol <=> Phosphatidylserine. CDP-diacylglycerol + L-Serine <=> CMP + Phosphatidylserine (R01800, EC 2.7.8.8). Catalysed by CDP-diacylglycerol---serine O-phosphatidyltransferase: Pput_2065; CDP-diacylglycerol---serine O-phosphatidyltransferase: Pput_4541.
3. Phosphatidylserine <=> Phosphatidylethanolamine. Phosphatidylserine <=> Phosphatidylethanolamine + CO2 (R02055, EC 4.1.1.65). Catalysed by phosphatidylserine decarboxylase: Pput_4784.

Arginine biosynthesis, ornithine => arginine (module M00844, complete in this genome):
1. Carbamoyl phosphate + L-Ornithine <=> L-Citrulline. Carbamoyl phosphate + L-Ornithine <=> Orthophosphate + L-Citrulline (R01398, EC 2.1.3.3). Catalysed by ornithine carbamoyltransferase: Pput_1037, Pput_1120.
2. L-Citrulline + L-Aspartate <=> N-(L-Arginino)succinate. ATP + L-Citrulline + L-Aspartate <=> AMP + Diphosphate + N-(L-Arginino)succinate (R01954, EC 6.3.4.5). Catalysed by argininosuccinate synthase: Pput_1129.
3. N-(L-Arginino)succinate <=> L-Arginine + Fumarate. N-(L-Arginino)succinate <=> Fumarate + L-Arginine (R01086, EC 4.3.2.1). Catalysed by argininosuccinate lyase: Pput_0206.

UDP-QuiNAc biosynthesis, UDP-GlcNAc => UDP-QuiNAc (module M01009, complete in this genome):
1. UDP-N-acetyl-alpha-D-glucosamine <=> UDP-2-acetamido-4-dehydro-2,6-dideoxyglucose. UDP-N-acetyl-alpha-D-glucosamine <=> UDP-2-acetamido-4-dehydro-2,6-dideoxyglucose + H2O (R10266, EC 4.2.1.135). Catalysed by UDP-N-acetylglucosamine 4,6-dehydratase: Pput_3936.
2. UDP-2-acetamido-4-dehydro-2,6-dideoxyglucose <=> UDP-2-acetamido-2,6-dideoxy-alpha-D-glucose. UDP-2-acetamido-4-dehydro-2,6-dideoxyglucose + NADPH + H+ <=> UDP-2-acetamido-2,6-dideoxy-alpha-D-glucose + NADP+ (R12556, EC 1.1.1.426). Catalysed by UDP-N-acetyl-alpha-D-quinovosamine dehydrogenase: Pput_3938. Alternatively: UDP-2-acetamido-4-dehydro-2,6-dideoxyglucose + NADH + H+ <=> UDP-2-acetamido-2,6-dideoxy-alpha-D-glucose + NAD+ (R12760, EC 1.1.1.426). Catalysed by UDP-N-acetyl-alpha-D-quinovosamine dehydrogenase: Pput_3938.

GDP-Man biosynthesis, Fru-6P => GDP-Man (module M01000, complete in this genome):
1. D-Fructose 6-phosphate <=> D-Mannose 6-phosphate. D-Mannose 6-phosphate <=> D-Fructose 6-phosphate (R00772, EC 5.3.1.8). Catalysed by mannose-1-phosphate guanylyltransferase / mannose-6-phosphate isomerase: Pput_4448.
2. D-Mannose 6-phosphate <=> D-Mannose 1-phosphate (R01818, EC 5.4.2.8). Catalysed by phosphomannomutase / phosphoglucomutase: Pput_5197.
3. D-Mannose 1-phosphate <=> GDP-mannose. GTP + D-Mannose 1-phosphate <=> Diphosphate + GDP-mannose (R00885, EC 2.7.7.13). Catalysed by mannose-1-phosphate guanylyltransferase / mannose-6-phosphate isomerase: Pput_4448.

Cysteine biosynthesis, serine => cysteine (module M00021, complete in this genome):
1. L-Serine <=> O-Acetyl-L-serine. L-Serine + Acetyl-CoA <=> O-Acetyl-L-serine + CoA (R00586, EC 2.3.1.30). Catalysed by serine O-acetyltransferase: Pput_0243, Pput_0870, Pput_1149, Pput_2578.
2. O-Acetyl-L-serine + Hydrogen sulfide <=> L-Cysteine. O-Acetyl-L-serine + Hydrogen sulfide <=> L-Cysteine + Acetate (R00897, EC 2.5.1.47). Catalysed by cysteine synthase: Pput_1318.

Glutathione biosynthesis, glutamate => glutathione (module M00118, complete in this genome):
1. L-Glutamate <=> gamma-L-Glutamyl-L-cysteine. ATP + L-Glutamate + L-Cysteine <=> ADP + Orthophosphate + gamma-L-Glutamyl-L-cysteine (R00894, EC 6.3.2.2). Catalysed by glutamate---cysteine ligase: Pput_0258; glutamate---cysteine ligase / carboxylate-amine ligase: Pput_2508.
2. gamma-L-Glutamyl-L-cysteine <=> Glutathione. ATP + gamma-L-Glutamyl-L-cysteine + Glycine <=> ADP + Orthophosphate + Glutathione (R00497, EC 6.3.2.3). Catalysed by glutathione synthase: Pput_4867.

Proline degradation, proline => glutamate (module M00970, complete in this genome):
1. L-Proline <=> (S)-1-Pyrroline-5-carboxylate. L-Proline + Quinone <=> (S)-1-Pyrroline-5-carboxylate + Hydroquinone (R01253, EC 1.5.5.2). Catalysed by RHH-type transcriptional regulator, proline utilization regulon repressor / proline dehydrogenase / delta 1-pyrroline-5-carboxylate dehydrogenase: Pput_4819.
